One subsystem of Rhodosporidium toruloides-GEM_v1.3.0 (ranaabarghout/kinGEMs), a genome-scale metabolic model of Rhodotorula toruloides NP11: 3 reactions and 2 genes.
The model file names no subsystems; reactions are grouped by the subsystem or pathway that their identifiers have in BiGG, VMH, KEGG or MetaCyc, so a group may be only a fragment of its pathway.

- 2-phospho-D-glyceric acid -> H2O + phosphoenolpyruvate in the cytoplasm. enolase (EC 4.2.1.11), encoded by RHTO_00323. Rhea 10164; KEGG R00658; MetaNetX MNXR97932. Included by getModelFromHomology
- ATP + D-fructose 6-phosphate -> ADP + D-fructose 1,6-bisphosphate + H+ in the cytoplasm. phosphofructokinase (EC 2.7.1.11), encoded by RHTO_00494. Rhea 16109; MetaNetX MNXR102507. Included by getModelFromHomology
- ATP + sedoheptulose 7-phosphate -> ADP + H+ + sedoheptulose 1,7-bisphosphate in the cytoplasm. phosphofructokinase (s7p) (EC 2.7.1.11), encoded by RHTO_00494. Rhea 31443; KEGG R01843; MetaNetX MNXR102510. Included by getModelFromHomology

Subsystem: RNA degradation